Valine, leucine, and isoleucine metabolism in an organism or community that the file does not name
Subsystem of ModelinRefCondition_fadh2_c (bgoli/cbmpy-dev), a genome-scale metabolic model of an organism or community that the file does not name. It holds 14 reactions.
The model file names no subsystems; reactions are grouped by the subsystem or pathway that their identifiers have in BiGG, VMH, KEGG or MetaCyc, so a group may be only a fragment of its pathway.

1. 3-isopropylmalate dehydrogenase reversible (IPMD), EC 1.1.1.85
   Nicotinamide adenine dinucleotide + 3-Carboxy-2-hydroxy-4-methylpentanoate → H+ + Nicotinamide adenine dinucleotide - reduced + 3-Carboxy-4-methyl-2-oxopentanoate  (cytosol)

2. 2-Oxo-4-methyl-3-carboxypentanoate decarboxylation (OMCDC), EC 1.1.1.85
   H+ + 3-Carboxy-4-methyl-2-oxopentanoate → CO2 + 4-Methyl-2-oxopentanoate  (cytosol)

3. leucine transaminase (irreversible) (LEUTAi), EC 2.6.1.42, 2.6.1.6, 2.6.1.67
   L-Glutamate + 4-Methyl-2-oxopentanoate → 2-Oxoglutarate + L-Leucine  (cytosol)

4. valine transaminase (VALTA), EC 2.6.1.42, 2.6.1.6
   2-Oxoglutarate + L-Valine ⇌ L-Glutamate + 3-Methyl-2-oxobutanoate  (cytosol)

5. 2-isopropylmalate synthase (IPPS), EC 2.3.3.13
   H2O + Acetyl-CoA + 3-Methyl-2-oxobutanoate → H+ + Coenzyme A + 3-Carboxy-3-hydroxy-4-methylpentanoate  (cytosol)

6. 2-isopropylmalate hydratase (IPPMIb), EC 4.2.1.33
   H2O + 2-Isopropylmaleate ⇌ 3-Carboxy-3-hydroxy-4-methylpentanoate  (cytosol)

7. leucine transaminase (LEUTA), EC 2.6.1.42, 2.6.1.6, 2.6.1.67
   2-Oxoglutarate + L-Leucine ⇌ L-Glutamate + 4-Methyl-2-oxopentanoate  (cytosol)

8. isoleucine transaminase (ILETA), EC 2.6.1.42
   2-Oxoglutarate + L-Isoleucine ⇌ L-Glutamate + (S)-3-Methyl-2-oxopentanoate  (cytosol)

9. Dihydroxy-acid dehydratase (2,3-dihydroxy-3-methylpentanoate) (DHAD2), EC 4.2.1.9
   (R)-2,3-Dihydroxy-3-methylpentanoate → H2O + (S)-3-Methyl-2-oxopentanoate  (cytosol)

10. acetolactate synthase (ACLS), EC 2.2.1.6
   H+ + 2 Pyruvate → CO2 + (S)-2-Acetolactate  (cytosol)

11. L-threonine deaminase (THRD_L), EC 4.3.1.19
   L-Threonine → Ammonium + 2-Oxobutanoate  (cytosol)

12. 2-aceto-2-hydroxybutanoate synthase (ACHBS), EC 2.2.1.6
   H+ + Pyruvate + 2-Oxobutanoate → CO2 + (S)-2-Aceto-2-hydroxybutanoate  (cytosol)

13. 3-isopropylmalate dehydratase (IPPMIa), EC 4.2.1.33
   3-Carboxy-2-hydroxy-4-methylpentanoate ⇌ H2O + 2-Isopropylmaleate  (cytosol)

14. dihydroxy-acid dehydratase (2,3-dihydroxy-3-methylbutanoate) (DHAD1), EC 4.2.1.9
   (R)-2,3-Dihydroxy-3-methylbutanoate → H2O + 3-Methyl-2-oxobutanoate  (cytosol)